One subsystem of AGORA 1.03 Lactobacillus oris F0423, a genome-scale metabolic model of Lactobacillus oris F0423: 9 reactions and 13 genes.

- 5-amino-1-(5-phospho-D-ribosyl)imidazole-4-carboxylate + proton => 5-amino-1-(5-phospho-D-ribosyl)imidazole + carbon dioxide in the cytosol. 5aizc decarboxylase, encoded by (g.28499.CDS.657 and (g.28499.CDS.1965 or g.28499.CDS.292)) or (g.28499.CDS.1965 or g.28499.CDS.292) or g.28499.CDS.657.
- Adenosine + Water => Adenine + D-ribose in the cytosol. adenosine hydrolase (EC 3.2.2.1, 3.2.2.7, 3.2.2.8), encoded by g.28499.CDS.308 or g.28499.CDS.1262 or g.28499.CDS.604 or g.28499.CDS.330 or g.28499.CDS.541.
- 2-deoxyadenosine + hydrogenphosphate <=> 2-Deoxy-D-ribose 1-phosphate + Adenine in the cytosol. Purine-Nucleoside Phosphorylase (Deoxyadenosine) (EC 2.4.2.1), encoded by g.28499.CDS.1674 or g.28499.CDS.717.
- Deoxyguanosine + hydrogenphosphate <=> 2-Deoxy-D-ribose 1-phosphate + Guanine in the cytosol. Purine-Nucleoside Phosphorylase (Deoxyguanosine) (EC 2.4.2.1, 2.4.2.4), encoded by g.28499.CDS.717 or g.28499.CDS.1674.
- Deoxyinosine + hydrogenphosphate <=> 2-Deoxy-D-ribose 1-phosphate + Hypoxanthine in the cytosol. Purine-Nucleoside Phosphorylase (Deoxyinosine) (EC 2.4.2.1, 2.4.2.4), encoded by g.28499.CDS.1674 or g.28499.CDS.717.
- Inosine + hydrogenphosphate <=> Hypoxanthine + alpha-D-Ribose 1-phosphate in the cytosol. Purine-Nucleoside Phosphorylase (Inosine) (EC 2.4.2.1, 2.4.2.15), encoded by g.28499.CDS.1674 or g.28499.CDS.717.
- Guanosine + hydrogenphosphate <=> Guanine + alpha-D-Ribose 1-phosphate in the cytosol. Purine-Nucleoside Phosphorylase (Guanosine) (EC 2.4.2.1, 2.4.2.15), encoded by g.28499.CDS.717 or g.28499.CDS.1674.
- Water + IMP => Inosine + hydrogenphosphate in the cytosol. 5-Nucleotidase (IMP) (EC 3.1.3.5, 3.1.3.99), no gene assigned.
- Diphosphate + Xanthosine 5-phosphate <=> 5-Phospho-alpha-D-ribose 1-diphosphate + Xanthine in the cytosol. Xanthine phosphoribosyltransferase, reversible, encoded by (g.28499.CDS.744 or g.28499.CDS.708) or g.28499.CDS.1978.

Genes: g.28499.CDS.657, g.28499.CDS.1965, g.28499.CDS.292, g.28499.CDS.308, g.28499.CDS.1262, g.28499.CDS.604, g.28499.CDS.330, g.28499.CDS.541, g.28499.CDS.1674, g.28499.CDS.717, g.28499.CDS.744, g.28499.CDS.708, g.28499.CDS.1978

Subsystem: Purine catabolism